Path2Models BMID000000140521: Valine, leucine and isoleucine biosynthesis
Organism: Tepidanaerobacter acetatoxydans (strain DSM 21804 / JCM 16047 / Re1)
24 reactions and 15 genes.
The model assigns no subsystems; reactions are grouped by the KEGG pathway of their KEGG reaction, so a group may be only a fragment of its pathway. Arrows are two-way because the pipeline did not curate directions.

1. R03898 (MNXR15483_i), EC 4.2.1.35
   H2O + citraconate(2-) ⇌ D-erythro-3-methylmalate(2-)  (intracellular)
   Genes: TepRe1_0400 or TepRe1_0401 or TepRe1_1938 or TepRe1_1939 or TepRe1_2293 or TepRe1_2294

2. (2R,3S)-3-methylmalate:NAD+ oxidoreductase (MNXR14719_i), EC 1.1.1.85, 1.1.1.n5
   NADH(2-) + CO(2) + 2-oxobutanoate ⇌ D-erythro-3-methylmalate(2-) + NAD(+)  (intracellular)
   Genes: TepRe1_1937

3. 3-Isopropylmalate:NAD+ oxidoreductase (MNXR3132_i), EC 1.1.1.85
   H(+) + NADH(2-) + (2S)-2-isopropyl-3-oxosuccinate(2-) ⇌ NAD(+) + (2R,3S)-3-isopropylmalate(2-)  (intracellular)
   Genes: TepRe1_1937

4. 3-Isopropylmalate hydro-lyase (MNXR3133_i), EC 4.2.1.33
   (2R,3S)-3-isopropylmalate(2-) ⇌ 2-isopropylmaleate(2-) + H2O  (intracellular)
   Genes: TepRe1_0400 or TepRe1_0401 or TepRe1_1938 or TepRe1_1939 or TepRe1_2293 or TepRe1_2294

5. 2-Isopropylmalate hydro-lyase (MNXR3134_i), EC 4.2.1.33
   (2S)-2-isopropylmalate(2-) ⇌ 2-isopropylmaleate(2-) + H2O  (intracellular)
   Genes: TepRe1_0400 or TepRe1_0401 or TepRe1_1938 or TepRe1_1939 or TepRe1_2293 or TepRe1_2294

6. L-leucine:NAD+ oxidoreductase (deaminating) (MNXR5732_i), EC 1.4.1.9
   H(+) + NADH(2-) + NH4(+) + 4-methyl-2-oxopentanoate ⇌ L-leucine zwitterion + H2O + NAD(+)  (intracellular)
   Genes: TepRe1_1935

7. L-Leucine:2-oxoglutarate aminotransferase (MNXR31792_i), EC 2.6.1.42, 2.6.1.6, 2.6.1.67
   4-methyl-2-oxopentanoate + L-glutamate ⇌ L-leucine zwitterion + 2-oxoglutarate  (intracellular)
   Genes: TepRe1_1935

8. L-Valine:2-oxoglutarate aminotransferase (MNXR32586_i), EC 2.6.1.42, 2.6.1.6
   3-methyl-2-oxobutanoate + L-glutamate ⇌ L-valine zwitterion + 2-oxoglutarate  (intracellular)
   Genes: TepRe1_1935

9. L-Isoleucine:2-oxoglutarate aminotransferase (MNXR31743_i), EC 2.6.1.42, 2.6.1.67
   2-oxoglutarate + L-isoleucine zwitterion ⇌ (S)-3-methyl-2-oxovalerate + L-glutamate  (intracellular)
   Genes: TepRe1_1935

10. (R)-2,3-Dihydroxy-3-methylpentanoate hydro-lyase (MNXR1536_i), EC 4.2.1.9
   H2O + (S)-3-methyl-2-oxovalerate ⇌ (2R,3R)-2,3-dihydroxy-3-methylpentanoate  (intracellular)
   Genes: TepRe1_2520

11. (R)-2,3-Dihydroxy-3-methylpentanoate:NADP+ oxidoreductase (isomerizing) (MNXR15892_i), EC 1.1.1.86
   H(+) + (R)-3-hydroxy-3-methyl-2-oxopentanoate + NADPH ⇌ (2R,3R)-2,3-dihydroxy-3-methylpentanoate + NADP(+)  (intracellular)
   Genes: TepRe1_1941

12. (R)-2,3-Dihydroxy-3-methylbutanoate:NADP+ oxidoreductase (isomerizing) (MNXR15675_i), EC 1.1.1.86
   H(+) + 3-hydroxy-3-methyl-2-oxobutanoate + NADPH ⇌ NADP(+) + 2,3-dihydroxy-3-methylbutanoate  (intracellular)
   Genes: TepRe1_1941

13. 2,3-Dihydroxy-3-methylbutanoate hydro-lyase (MNXR1535_i), EC 4.2.1.9
   2,3-dihydroxy-3-methylbutanoate ⇌ H2O + 3-methyl-2-oxobutanoate  (intracellular)
   Genes: TepRe1_2520

14. acetyl-CoA:3-methyl-2-oxobutanoate C-acetyltransferase (thioester-hydrolysing, carboxymethyl-forming) (MNXR3135_i), EC 2.3.3.13, 4.1.3.12
   H2O + acetyl-CoA(4-) + 3-methyl-2-oxobutanoate ⇌ H(+) + CoA + (2S)-2-isopropylmalate(2-)  (intracellular)
   Genes: TepRe1_1940

15. L-Valine:pyruvate aminotransferase (MNXR5342_i), EC 2.6.1.66
   3-methyl-2-oxobutanoate + L-alanine zwitterion ⇌ L-valine zwitterion + pyruvate  (intracellular)
   Genes: TepRe1_1935

16. pyruvate:2-oxobutanoate acetaldehydetransferase (decarboxylating) (MNXR385_i), EC 2.2.1.6, 4.1.3.18
   H(+) + 2-oxobutanoate + pyruvate ⇌ (S)-2-hydroxy-2-ethyl-3-oxobutanoate + CO(2)  (intracellular)
   Genes: TepRe1_1936 or TepRe1_1942 or TepRe1_1943

17. (S)-2-Aceto-2-hydroxybutanoate:NADP+ oxidoreductase (isomerizing) (MNXR15893_i), EC 1.1.1.86, 5.4.99.3
   (S)-2-hydroxy-2-ethyl-3-oxobutanoate ⇌ (R)-3-hydroxy-3-methyl-2-oxopentanoate  (intracellular)
   Genes: TepRe1_1941

18. pyruvate:pyruvate acetaldehydetransferase (decarboxylating) (MNXR392_i), EC 2.2.1.6, 4.1.3.18
   H(+) + 2 pyruvate ⇌ CO(2) + 2-acetyllactate  (intracellular)
   Genes: TepRe1_1936 or TepRe1_1942 or TepRe1_1943

19. 2-Acetolactate methylmutase (MNXR6714_i), EC 1.1.1.86, 5.4.99.3
   3-hydroxy-3-methyl-2-oxobutanoate ⇌ 2-acetyllactate  (intracellular)
   Genes: TepRe1_1941

20. R01652 (MNXR3962_i), EC 1.1.1.85
   H(+) + (2S)-2-isopropyl-3-oxosuccinate(2-) ⇌ CO(2) + 4-methyl-2-oxopentanoate  (intracellular)
   Genes: TepRe1_1937

21. L-Valine:NAD+ oxidoreductase(deaminating) (MNXR14818_i), EC 1.4.1.23, 1.4.1.9
   H(+) + NADH(2-) + NH4(+) + 3-methyl-2-oxobutanoate ⇌ L-valine zwitterion + H2O + NAD(+)  (intracellular)
   Genes: TepRe1_1935

22. L-Isoleucine:NAD+ oxidoreductase(deaminating) (MNXR14982_i), EC 1.4.1.9
   H2O + L-isoleucine zwitterion + NAD(+) ⇌ H(+) + NADH(2-) + NH4(+) + (S)-3-methyl-2-oxovalerate  (intracellular)
   Genes: TepRe1_1935

23. L-threonine ammonia-lyase (2-oxobutanoate-forming) (MNXR5058_i), EC 4.3.1.19
   NH4(+) + 2-oxobutanoate ⇌ L-threonine zwitterion  (intracellular)
   Genes: TepRe1_0162

24. (R)-2-Methylmalate hydro-lyase (MNXR7636_i), EC 4.2.1.35
   H2O + citraconate(2-) ⇌ D-citramalate(2-)  (intracellular)
   Genes: TepRe1_0400 or TepRe1_0401 or TepRe1_1938 or TepRe1_1939 or TepRe1_2293 or TepRe1_2294